AGORA2 Klebsiella pneumoniae subsp pneumoniae KPNIH10: Squalene and cholesterol synthesis
Organism: Klebsiella pneumoniae subsp pneumoniae KPNIH10
4 reactions and 9 genes.
Reactions are grouped by the subsystem they have in other AGORA2 strains.

1. Diphosphomevalonate Decarboxylase, Cytosol (DPMVDc)
   (R)-5-Diphosphomevalonate + ATP -> ADP + CO2 + Isopentenyl diphosphate + phosphate  (cytoplasm)
   Genes: WP_002884329.1

2. Isopentenyl-Diphosphate D-Isomerase (IPDDI), EC 5.3.3.2
   Isopentenyl diphosphate <-> Dimethylallyl diphosphate  (cytoplasm)
   Genes: KPNIH10_RS22565 or WP_002916298.1

3. (2E,6E)-farnesyl-diphosphate diphosphate-lyase(alpha-farnesene-forming) (FDPDPL)
   Farnesyl diphosphate <-> alpha-Farnesene + Diphosphate  (cytoplasm)
   Genes: WP_002913342.1 or KPNIH10_RS19100

4. Mevalonate Kinase (ATP) Cytosol (MEVK1c)
   ATP + (R)-mevalonate -> (R)-5-phosphonatomevalonate(3-) + ADP + H+  (cytoplasm)
   Genes: KPNIH10_RS06935 or WP_004151053.1 or WP_004151801.1 or WP_002890286.1

Genes: WP_002884329.1, WP_002913342.1, KPNIH10_RS19100, KPNIH10_RS22565, WP_002916298.1, KPNIH10_RS06935, WP_004151053.1, WP_004151801.1, WP_002890286.1